Anaplerotic Reactions in an organism or community that the file does not name
Subsystem of bin.3.permissive (franciscozorrilla/metaGEM), a genome-scale metabolic model of an organism or community that the file does not name. It holds 4 reactions and 3 genes.
The model file names no subsystems; reactions are grouped by the subsystem or pathway that their identifiers have in BiGG, VMH, KEGG or MetaCyc, so a group may be only a fragment of its pathway.

reaction | equation | compartment | EC | gene rule | PMID
Malic enzyme (NAD) | L-Malate + NAD+ => CO2 + NADH + Pyruvate | cytosol | 1.1.1.39 | NODE_7_length_11765_cov_4_308796 | -
Malic enzyme (NADP) | L-Malate + NADP+ => CO2 + NADPH + Pyruvate | cytosol | 1.1.1.40 | NODE_7_length_11765_cov_4_308796 | -
Inorganic diphosphatase | H2O + Diphosphate => H+ + 2 Phosphate | cytosol | 3.6.1.1 | NODE_45_length_5846_cov_4_312554 | -
Phosphoenolpyruvate carboxykinase | ATP + Oxaloacetate => ADP + CO2 + Phosphoenolpyruvate | cytosol | 4.1.1.49 | NODE_286_length_2144_cov_3_451412 | -